D-galactose degradation I (Leloir pathway) in an organism or community that the file does not name
Subsystem of output_orthofinder_from_CFT073 (PaulineGHG/aucomana), a genome-scale metabolic model of an organism or community that the file does not name. It holds 4 reactions and 4 genes.

- β-D-galactopyranose ⇌ α-D-galactopyranose in the cytosol. Aldose 1-epimerase, encoded by SF0548.
- α-D-galactopyranose + ATP ⇌ H+ + α-D-galactose 1-phosphate + ADP in the cytosol. Galactokinase, encoded by SF0547.
- α-D-glucopyranose 1-phosphate ⇌ D-glucopyranose 6-phosphate in the cytosol. Phosphoglucomutase, encoded by SF0605.
- UDP-α-D-glucose ⇌ UDP-α-D-galactose in the cytosol. UDP-glucose 4-epimerase, encoded by SF0545.